AGORA2 Mycobacterium abscessus M156: Vitamin B12 metabolism
Organism: Mycobacterium abscessus M156
31 reactions and 23 genes.
Reactions are grouped by the subsystem they have in other AGORA2 strains.

reaction | equation | compartment | EC | gene rule | PMID
CBIAT: Cobinamide adenyltransferase | ATP + Cobinamide + proton ⇌ Adenosyl cobinamide + triphosphate(5-) | cytoplasm | 2.5.1.17 | Y1S_RS0118205 | -
ADOCBIK: Adenosyl cobinamide kinase | Adenosyl cobinamide + ATP → Adenosyl cobinamide phosphate + ADP + proton | cytoplasm | 2.7.1.156 | Y1S_RS0119960 | -
ACBIPGT: Adenosyl cobinamide phosphate guanyltransferase | Adenosyl cobinamide phosphate + GTP + proton → Adenosine-GDP-cobinamide + Diphosphate | cytoplasm | 2.7.1.156 | 1185414.3.3991_35.peg | -
ADOCBLS: Adenosylcobalamin 5-phosphate synthase | Adenosine-GDP-cobinamide + N1-(alpha-D-ribosyl)-5,6-dimethylbenzimidazole → Adenosylcobalamin + GMP + proton | cytoplasm | 3.1.3.73 | 1185414.3.3993_37.peg | -
ADOCBIK2: Adenosyl cobinamide kinase (GTP) | Adenosyl cobinamide + GTP → Adenosyl cobinamide phosphate + GDP + proton | cytoplasm | 2.7.1.156 | Y1S_RS0119960 | -
CPC3MT: precorrin-3B C17-methyltransferase | S-Adenosyl-L-methionine + cobalt-precorrin 3 → S-Adenosyl-L-homocysteine + cobalt-precorrin 4 | cytoplasm | 2.1.1.131 | 1185414.3.2857_9.peg | -
P1CM: S adenosyl L methionine precorrin 1 C methyltransferase | S-Adenosyl-L-methionine + Precorrin 1 ⇌ S-Adenosyl-L-homocysteine + dihydrosirohydrochlorin | cytoplasm | - | Y1S_RS0118275 or Y1S_RS0104910 | -
UPP3MT3: S adenosyl L methionine uroporphyrinogen III C methyltransferase | S-Adenosyl-L-methionine + Uroporphyrinogen III ⇌ S-Adenosyl-L-homocysteine + proton + Precorrin 1 | cytoplasm | - | Y1S_RS0118275 or Y1S_RS0104910 | -
PC20M: precorrin-2 C20-methyltransferase | S-Adenosyl-L-methionine + dihydrosirohydrochlorin → S-Adenosyl-L-homocysteine + proton + Precorrin 3 A | cytoplasm | 2.1.1.130 | 1185414.3.2857_9.peg | -
PRE3A: Cobalamin biosynthesis protein CobG | proton + 0.5 O2 + Precorrin 3 A → Precorrin 3B | cytoplasm | 1.14.13.83 | 1185414.3.2859_40.peg | -
PC17M: precorrin-3B C17-methyltransferase | S-Adenosyl-L-methionine + Precorrin 3B → S-Adenosyl-L-homocysteine + 3 proton + Precorrin 4 | cytoplasm | 2.1.1.131 | 1185414.3.2857_9.peg | -
PC11M: precorrin-4 C11-methyltransferase | S-Adenosyl-L-methionine + Precorrin 4 → S-Adenosyl-L-homocysteine + proton + Precorrin 5 | cytoplasm | 2.1.1.133 | 1185414.3.2855.peg | -
R05219: Precorrin 5 <=> Precorrin 6X | S-Adenosyl-L-methionine + Water + Precorrin 5 → Acetate + S-Adenosyl-L-homocysteine + proton + Precorrin 6A | cytoplasm | 2.1.1.152 | 1185414.3.5012.peg | -
PC6AR: precorrin-6A reductase | proton + Nicotinamide adenine dinucleotide phosphate - reduced + Precorrin 6A → Nicotinamide adenine dinucleotide phosphate + Precorrin 6B | cytoplasm | 1.3.1.54 | 1185414.3.2856_15.peg | -
PC6YM: precorrin-6Y C5,15-methyltransferase (decarboxylating) | 2 S-Adenosyl-L-methionine + Precorrin 6B → 2 S-Adenosyl-L-homocysteine + Carbon dioxide + 2 proton + Precorrin 8 | cytoplasm | 2.1.1.132 | 1185414.3.2854_21_17.peg | -
PC8XM: precorrin-8X methylmutase | proton + Precorrin 8 → Hydrogenobyrinate | cytoplasm | 5.4.1.2 | 1185414.3.2858_25.peg | -
R05224: Hydrogenobyrinate  <=> Hydrogenobyrinate a,c diamide | 2 ATP + 2 L-glutamine + Water + Hydrogenobyrinate → 2 ADP + 2 L-glutamate + proton + Hydrogenobyrinate a,c diamide + Diphosphate | cytoplasm | 6.3.5.9, 6.3.5.11 | 1185414.3.3637_27.peg | -
COCHL: cobaltochelatase | ATP + Co2+ + Water + Hydrogenobyrinate a,c diamide → ADP + Cob(II)yrinate a,c diamide + 3 proton + hydrogenphosphate | cytoplasm | 6.6.1.2 | 1185414.3.3635_48_47.peg or 1185414.3.3635_48_47.peg | -
CYRDAR: cob(II)yrinic acid a,c-diamide reductase | 2 Cob(II)yrinate a,c diamide + Nicotinamide adenine dinucleotide - reduced → 2 Cob(I)yrinate a,c diamide + proton + Nicotinamide adenine dinucleotide | cytoplasm | 1.16.8.1 | Y1S_RS0122820 | -
CYRDAAT: cob(I)yrinic acid a,c-diamide adenosyltransferase | ATP + Cob(I)yrinate a,c diamide + proton → Adenosyl cobyrinate diamide + triphosphate(5-) | cytoplasm | 2.5.1.17 | 1185414.3.1652_31.peg or 1185414.3.3636_29.peg | -
ADCYRS: adenosylcobyric acid synthase (glutamine-hydrolysing) | Adenosyl cobyrinate diamide + 4 ATP + 4 L-glutamine + 4 Water → adenosyl-cobyric acid + 4 ADP + 4 L-glutamate + 4 proton + 4 hydrogenphosphate | cytoplasm | 6.3.5.10 | 1185414.3.3629.peg | -
ADCPS2: adenosylcobinamide-phosphate synthase | adenosyl-cobyric acid + D-1-Aminopropan-2-ol O-phosphate + ATP → Adenosyl cobinamide phosphate + ADP + proton + hydrogenphosphate | cytoplasm | 6.3.1.10 | 1185414.3.4051_33.peg | -
SHCHD2: sirohydrochlorin dehydrogenase (NAD) | dihydrosirohydrochlorin + Nicotinamide adenine dinucleotide → proton + Nicotinamide adenine dinucleotide - reduced + sirohydrochlorin | cytoplasm | 1.3.1.76, 2.1.1.107 | 1185414.3.3650_1_2.peg or 1185414.3.3650_1_2.peg or 1185414.3.994_2.peg | -
SHCHF: sirohydrochlorin ferrochelatase | Fe2+ + sirohydrochlorin → 3 proton + Siroheme | cytoplasm | 2.1.1.107, 1.3.1.76, 4.99.1.4 | - | -
CPC6R: precorrin-6A reductase | cobalt-precorrin 6 + proton + Nicotinamide adenine dinucleotide phosphate - reduced → cobalt-dihydro-precorrin 6 + Nicotinamide adenine dinucleotide phosphate | cytoplasm | 1.3.1.54 | 1185414.3.2856_15.peg | -
CPC6MT: precorrin-6Y C5,15-methyltransferase (decarboxylating) | 2 S-Adenosyl-L-methionine + cobalt-dihydro-precorrin 6 → 2 S-Adenosyl-L-homocysteine + Carbon dioxide + cobalt-precorrin 8 + proton | cytoplasm | 2.1.1.132 | 1185414.3.2854_21_17.peg | -
CPC8MM: precorrin-8X methylmutase | cobalt-precorrin 8 ⇌ Cobyrinate | cytoplasm | 5.4.1.2 | 1185414.3.2858_25.peg | -
CYRDAS: Cob(II)yrinate a,c-diamide synthase (glutamine-hydrolysing) | 2 ATP + Cobyrinate + 2 L-glutamine + Water → 2 ADP + Cob(II)yrinate a,c diamide + 2 L-glutamate + proton + Diphosphate | cytoplasm | 6.3.1.- | 1185414.3.3637_27.peg | -
CPPPGO2: Oxygen Independent coproporphyrinogen-III oxidase | 2 S-Adenosyl-L-methionine + Coproporphyrinogen III → 2 Carbon dioxide + 2 5-Deoxyadenosine + 2 L-methionine + Protoporphyrinogen IX | cytoplasm | 1.3.99.22 | - | -
RZ5PP: alpha-ribazole 5-phosphate phosphatase | N1-(5-Phospho-alpha-D-ribosyl)-5,6-dimethylbenzimidazole + Water → hydrogenphosphate + N1-(alpha-D-ribosyl)-5,6-dimethylbenzimidazole | cytoplasm | 3.1.3.- | - | -
THRPD: threonine-phosphate decarboxylase | proton + L-Threonine O-3-phosphate → D-1-Aminopropan-2-ol O-phosphate + Carbon dioxide | cytoplasm | 4.1.1.81 | 1185414.3.4047.peg | -

Genes: 1185414.3.3991_35.peg, 1185414.3.4051_33.peg, 1185414.3.3629.peg, Y1S_RS0119960, 1185414.3.3993_37.peg, Y1S_RS0118205, 1185414.3.3635_48_47.peg, 1185414.3.2857_9.peg, 1185414.3.2854_21_17.peg, 1185414.3.2856_15.peg, 1185414.3.2858_25.peg, 1185414.3.1652_31.peg, 1185414.3.3636_29.peg, Y1S_RS0122820, 1185414.3.3637_27.peg, Y1S_RS0118275, Y1S_RS0104910, 1185414.3.2855.peg, 1185414.3.2859_40.peg, 1185414.3.5012.peg, 1185414.3.3650_1_2.peg, 1185414.3.994_2.peg, 1185414.3.4047.peg